Nucleotide Salvage Pathway in an organism or community that the file does not name
Subsystem of SRR9275425.asm1 (Gibbons-Lab/2021_microbiome_course_data), a genome-scale metabolic model of an organism or community that the file does not name. It holds 83 reactions and 44 genes.
The model file names no subsystems; reactions are grouped by the subsystem or pathway that their identifiers have in BiGG, VMH, KEGG or MetaCyc, so a group may be only a fragment of its pathway.

- Adenine + H2O + H+ => Hypoxanthine + Ammonium in the cytosol. Adenine deaminase (EC 3.5.4.2), encoded by k141_63_11.
- Hypoxanthine + 5-Phospho-alpha-D-ribose 1-diphosphate => IMP + Diphosphate in the cytosol. Hypoxanthine phosphoribosyltransferase (Hypoxanthine) (EC 2.4.2.8), encoded by k141_17_126.
- Inosine + Phosphate <=> Hypoxanthine + Alpha-D-Ribose 1-phosphate in the cytosol. Purine-nucleoside phosphorylase (Inosine) (EC 2.4.2.1, 2.4.2.15), no gene assigned.
- Deoxyinosine + Phosphate <=> 2-Deoxy-D-ribose 1-phosphate + Hypoxanthine in the cytosol. Purine-nucleoside phosphorylase (Deoxyinosine) (EC 2.4.2.1, 2.4.2.4), no gene assigned.
- Phosphate + Thymidine <=> 2-Deoxy-D-ribose 1-phosphate + Thymine in the cytosol. Thymidine phosphorylase (EC 2.4.2.2, 2.4.2.4), no gene assigned.
- Phosphate + Uridine <=> Alpha-D-Ribose 1-phosphate + Uracil in the cytosol. Pyrimidine-nucleoside phosphorylase (uracil) (EC 2.4.2.2, 2.4.2.3), no gene assigned.
- 5,6-dihydrouracil + Nicotinamide adenine dinucleotide <=> H+ + Nicotinamide adenine dinucleotide - reduced + Uracil in the cytosol. Dihydrouracil dehydrogenase (NAD) (EC 1.3.1.1), encoded by k141_44_14.
- 5-Phospho-alpha-D-ribose 1-diphosphate + Uracil => Diphosphate + UMP in the cytosol. Uracil phosphoribosyltransferase (EC 2.4.2.9), encoded by k141_30_15.
- ATP + UMP <=> ADP + UDP in the cytosol. UMP kinase (EC 2.7.4.14, 2.7.4.22, 2.7.4.4), encoded by k141_10_22 or k141_7_22 or (k141_10_22 and k141_7_22).
- AMP + ATP <=> 2 ADP in the cytosol. Adenylate kinase (EC 2.7.4.3), encoded by k141_17_48.
- AMP + GTP <=> ADP + GDP in the cytosol. Adentylate kinase (GTP) (EC 2.7.4.10, 2.7.4.4), encoded by k141_17_48.
- ATP => CAMP + Diphosphate in the cytosol. Adenylate cyclase (EC 4.6.1.1), encoded by k141_34_65.
- CAMP + H2O => AMP + H+ in the cytosol. 3',5'-cyclic-nucleotide phosphodiesterase (EC 3.1.4.17, 3.1.4.53), no gene assigned.
- Adenosine + ATP => ADP + AMP + H+ in the cytosol. Adenosine kinase (EC 2.7.1.20, 2.7.1.74), encoded by k141_17_48.
- ADPribose + H2O => AMP + 2 H+ + Alpha-D-Ribose 5-phosphate in the cytosol. ADPribose diphosphatase (EC 3.6.1.13), encoded by k141_32_26 or k141_43_2.
- Adenine + 5-Phospho-alpha-D-ribose 1-diphosphate => AMP + Diphosphate in the cytosol. Adenine phosphoribosyltransferase (EC 2.4.2.7, 2.4.2.8), encoded by k141_10_30 or k141_17_126.
- 2 ATP + H+ => P1,P4-Bis(5'-adenosyl) tetraphosphate + Diphosphate in the cytosol. Ap4A synthetase (EC 2.7.7), encoded by k141_17_97.
- P1,P4-Bis(5'-adenosyl) tetraphosphate + H2O => 2 ADP + 2 H+ in the cytosol. Ap4A hydrolase (EC 3.6.1.41), no gene assigned.
- ATP + H2O + H+ => ITP + Ammonium in the cytosol. ATP amine hydrolysis (spontaneous) (EC 3.5.4.17, 3.5.4.18), spontaneous (no gene).
- AMP + ITP <=> ADP + IDP in the cytosol. Adentylate kinase (ITP), encoded by k141_17_48.
- H2O + ITP => H+ + IMP + Diphosphate in the cytosol. Nucleoside triphosphate pyrophosphorylase (itp) (EC 3.6.1.-, 3.6.1.8, 3.6.1.9), encoded by k141_34_120 or k141_58_25.
- Cytosine + H2O + H+ => Ammonium + Uracil in the cytosol. Cytosine deaminase (EC 3.5.4.1), encoded by k141_18_6 or k141_41_40.
- ATP + CMP <=> ADP + CDP in the cytosol. Cytidylate kinase (CMP) (EC 2.7.4.14, 2.7.4.25), encoded by k141_10_22.
- ATP + CDP <=> ADP + CTP in the cytosol. Nucleoside-diphosphate kinase (ATP:CDP) (EC 2.7.4.6), encoded by k141_17_48.
- CTP + H2O => CDP + H+ + Phosphate in the cytosol. Nucleoside-triphosphatase (CTP) (EC 3.6.1.15, 3.6.1.5), encoded by k141_58_24.
- CDP + H+ + Phosphoenolpyruvate => CTP + Pyruvate in the cytosol. Pyruvate kinase(4) (EC 2.7.1.40), encoded by k141_45_11.
- CTP + H2O => CMP + H+ + Diphosphate in the cytosol. Nucleoside triphosphate pyrophosphorylase (ctp) (EC 3.6.1.65, 3.6.1.8, 3.6.1.9), encoded by k141_63_16.
- CTP + Reduced thioredoxin => DCTP + H2O + Oxidized thioredoxin in the cytosol. Ribonucleoside triphosphate reductase  CTP (EC 1.17.4.2), encoded by k141_19_10 or k141_60_58 or (k141_19_10 and k141_19_9).
- DCTP + H2O + H+ => DUTP + Ammonium in the cytosol. DCTP deaminase (EC 3.5.4.13), encoded by k141_18_2.
- DUTP + H2O => DUMP + H+ + Diphosphate in the cytosol. DUTP diphosphatase (EC 3.6.1.-, 3.6.1.23, 3.6.1.9), encoded by k141_11_21 or k141_34_120 or k141_58_25.
- DUMP + 5,10-Methylenetetrahydrofolate => 7,8-Dihydrofolate + DTMP in the cytosol. Thymidylate synthase (EC 2.1.1.45), encoded by k141_17_109.
- ATP + DTMP <=> ADP + DTDP in the cytosol. DTMP kinase (EC 2.7.4.12, 2.7.4.13, 2.7.4.9), encoded by k141_42_58.
- ATP + DTDP <=> ADP + DTTP in the cytosol. Nucleoside-diphosphate kinase (ATP:dTDP) (EC 2.7.4.6), encoded by k141_17_48.
- ATP + DUMP <=> ADP + DUDP in the cytosol. Uridylate kinase (dUMP) (EC 2.7.4.13, 2.7.4.4, 2.7.4.9), encoded by k141_10_22 or k141_42_58 or k141_7_22.
- ATP + DUDP <=> ADP + DUTP in the cytosol. Nucleoside-diphosphate kinase (ATP:dUDP) (EC 2.7.4.6), encoded by k141_17_48.
- ATP + DCDP <=> ADP + DCTP in the cytosol. Nucleoside-diphosphate kinase (ATP:dCDP) (EC 2.7.4.6), encoded by k141_17_48.
- DCTP + H2O => DCMP + H+ + Diphosphate in the cytosol. Nucleoside triphosphate pyrophosphorylase (dctp) (EC 3.6.1.12, 3.6.1.65, 3.6.1.9), encoded by k141_63_16.
- ATP + DCMP <=> ADP + DCDP in the cytosol. Cytidylate kinase (dCMP) (EC 2.7.4.13, 2.7.4.14, 2.7.4.25), encoded by k141_10_22.
- CTP + Flavodoxin (reduced) - obsolete => DCTP + Flavodoxin (oxidized) - obsolete + H2O in the cytosol. Ribonucleoside-triphosphate reductase (CTP) (flavodoxin), encoded by k141_19_10 or (k141_19_10 and k141_19_9).
- CDP + Reduced thioredoxin => DCDP + H2O + Oxidized thioredoxin in the cytosol. Ribonucleoside-diphosphate reductase (CDP) (EC 1.17.4.1), encoded by k141_60_58 or k141_61_5 or (k141_61_3 and k141_61_5) or (k141_61_3 and k141_61_5 and k141_61_6).
- CDP + Glutaredoxin (reduced) => DCDP + Glutaredoxin (oxidized) + H2O in the cytosol. Ribonucleoside-diphosphate reductase (CDP) (glutaredoxin), encoded by k141_61_3 and k141_61_5.
- ATP + DAMP <=> ADP + DADP in the cytosol. Deoxyadenylate kinase (EC 2.7.4.11, 2.7.4.13, 2.7.4.3), encoded by k141_17_48.
- ATP + DADP <=> ADP + DATP in the cytosol. Nucleoside-diphosphate kinase (ATP:dADP) (EC 2.7.4.6), encoded by k141_17_48.
- DATP + H2O + H+ => DITP(4-) + Ammonium in the cytosol. DATP amine hydrolysis (spontaneous), spontaneous (no gene).
- DITP(4-) + H2O => DIMP C10H12N4O7P + H+ + Diphosphate in the cytosol. Nucleoside triphosphate pyrophosphorylase (ditp) (EC 3.6.1.-, 3.6.1.66), encoded by k141_34_120 or k141_58_25.
- DIMP C10H12N4O7P + H2O => Deoxyinosine + Phosphate in the cytosol. 5'-nucleotidase (dIMP), no gene assigned.
- 2 GTP => Cyclic diguanosine monophosphate + 2 Diphosphate in the cytosol. Diguanylate cyclase, encoded by k141_40_10 or k141_40_9 or k141_41_61 or k141_41_67.
- GTP + 2 H2O => GMP + 2 H+ + 2 Phosphate in the cytosol. GTP diphosphohydrolase (EC 3.6.1.5), encoded by k141_11_20.
- ATP + GMP <=> ADP + GDP in the cytosol. Guanylate kinase (GMP:ATP) (EC 2.7.4.8), encoded by k141_8_38.
- GTP + H2O + H+ => Ammonium + XTP in the cytosol. GTP amine hydrolysis (spontaneous), spontaneous (no gene).
- H2O + XTP => H+ + Diphosphate + Xanthosine 5'-phosphate in the cytosol. Nucleoside triphosphate pyrophosphorylase (xtp) (EC 3.6.1.-, 3.6.1.66), encoded by k141_34_120 or k141_58_25.
- Guanine + H2O + H+ => Ammonium + Xanthine in the cytosol. Guanine deaminase (EC 3.5.4.3), encoded by k141_18_6.
- 5-Phospho-alpha-D-ribose 1-diphosphate + Xanthine => Diphosphate + Xanthosine 5'-phosphate in the cytosol. Xanthine phosphoribosyltransferase (EC 2.4.2.22, 2.4.2.8), encoded by k141_17_126 or k141_34_79.
- Guanine + 5-Phospho-alpha-D-ribose 1-diphosphate => GMP + Diphosphate in the cytosol. Guanine phosphoribosyltransferase (EC 2.4.2.22, 2.4.2.7, 2.4.2.8), encoded by k141_10_30 or k141_17_126.
- H2O + Inosine => Hypoxanthine + D-Ribose in the cytosol. Inosine hydrolase (EC 3.2.2.1, 3.2.2.2, 3.2.2.8), encoded by k141_40_1 or k141_53_14.
- 5-Phosphoguanylyl(3->5)guanosine + H2O => 2 GMP + H+ in the cytosol. Linear diguanylate phosphodiesterase, no gene assigned.
- ATP + GDP <=> ADP + GTP in the cytosol. Nucleoside-diphosphate kinase (ATP:GDP) (EC 2.7.4.6), encoded by k141_17_48.
- ATP + UDP <=> ADP + UTP in the cytosol. Nucleoside-diphosphate kinase (ATP:UDP) (EC 2.7.4.6), encoded by k141_17_48.
- H2O + UTP => H+ + Diphosphate + UMP in the cytosol. Nucleoside triphosphate pyrophosphorylase (utp) (EC 3.6.1.8, 3.6.1.9), encoded by k141_34_120 or k141_58_25.
- Reduced thioredoxin + UTP => DUTP + H2O + Oxidized thioredoxin in the cytosol. Ribonucleoside triphosphate reductase  UTP (EC 1.17.4.2), encoded by k141_19_10 or k141_60_58 or (k141_19_10 and k141_19_9).
- Flavodoxin (reduced) - obsolete + UTP => DUTP + Flavodoxin (oxidized) - obsolete + H2O in the cytosol. Ribonucleoside-triphosphate reductase (UTP) (flavodoxin), encoded by k141_19_10 or (k141_19_10 and k141_19_9).
- ATP + H+ + Nicotinate D-ribonucleotide <=> Deamino-NAD+ + Diphosphate in the cytosol. Nicotinate-nucleotide adenylyltransferase (EC 2.7.7.1, 2.7.7.18), encoded by k141_36_125.
- GTP + H2O => GDP + H+ + Phosphate in the cytosol. Nucleoside-triphosphatase (GTP) (EC 3.6.1.15, 3.6.1.5, 3.6.5.1, 3.6.5.2, 3.6.5.3, 3.6.5.4, 3.6.5.5, 3.6.5.6), encoded by k141_17_62 or k141_21_16 or k141_36_56 or (k141_36_56 and k141_36_57).
- GTP + H2O => GMP + H+ + Diphosphate in the cytosol. Nucleoside triphosphate pyrophosphorylase (gtp) (EC 3.6.1.-, 3.6.1.8, 3.6.1.9), encoded by k141_34_120 or k141_58_25 or k141_61_5.
- GTP + H2O => Guanosine + Inorganic triphosphate in the cytosol. Nucleoside triphosphate tripolyhydrolase, encoded by k141_36_5.
- H+ + Phosphoenolpyruvate + UDP => Pyruvate + UTP in the cytosol. Pyruvate kinase(2) (EC 2.7.1.40), encoded by k141_45_11.
- GDP + H+ + Phosphoenolpyruvate => GTP + Pyruvate in the cytosol. Pyruvate kinase(3) (EC 2.7.1.40), encoded by k141_45_11.
- ADP + Reduced thioredoxin => DADP + H2O + Oxidized thioredoxin in the cytosol. Ribonucleoside-diphosphate reductase (ADP) (EC 1.17.4.1), encoded by k141_60_58 or k141_61_5 or (k141_61_3 and k141_61_5) or (k141_61_3 and k141_61_5 and k141_61_6).
- ADP + Glutaredoxin (reduced) => DADP + Glutaredoxin (oxidized) + H2O in the cytosol. Ribonucleoside-diphosphate reductase (ADP) (glutaredoxin), encoded by k141_61_3 and k141_61_5.
- GDP + Reduced thioredoxin => DGDP + H2O + Oxidized thioredoxin in the cytosol. Ribonucleoside-diphosphate reductase (GDP) (EC 1.17.4.1), encoded by k141_60_58 or k141_61_5 or (k141_61_3 and k141_61_5) or (k141_61_3 and k141_61_5 and k141_61_6).
- ATP + DGMP <=> ADP + DGDP in the cytosol. Deoxyguanylate kinase (dGMP:ATP) (EC 2.7.4.12, 2.7.4.13, 2.7.4.8), encoded by k141_8_38.
- ATP + DGDP <=> ADP + DGTP in the cytosol. Nucleoside-diphosphate kinase (ATP:dGDP) (EC 2.7.4.6), encoded by k141_17_48.
- DGTP + H2O => DGMP + H+ + Diphosphate in the cytosol. Nucleoside triphosphate pyrophosphorylase (dgtp) (EC 3.6.1.-, 3.6.1.19, 3.6.1.9), encoded by k141_34_120 or k141_58_25.
- DGTP + H2O => Deoxyguanosine + Inorganic triphosphate in the cytosol. Nucleoside triphosphate tripolyhydrolase (EC 3.1.5.1), encoded by k141_36_5.
- GDP + Glutaredoxin (reduced) => DGDP + Glutaredoxin (oxidized) + H2O in the cytosol. Ribonucleoside-diphosphate reductase (GDP) (glutaredoxin), encoded by k141_61_3 and k141_61_5.
- Reduced thioredoxin + UDP => DUDP + H2O + Oxidized thioredoxin in the cytosol. Ribonucleoside-diphosphate reductase (UDP) (EC 1.17.4.1), encoded by k141_60_58 or k141_61_5 or (k141_61_3 and k141_61_5) or (k141_61_3 and k141_61_5 and k141_61_6).
- Glutaredoxin (reduced) + UDP => DUDP + Glutaredoxin (oxidized) + H2O in the cytosol. Ribonucleoside-diphosphate reductase (UDP) (glutaredoxin), encoded by k141_61_3 and k141_61_5.
- ATP + Reduced thioredoxin => DATP + H2O + Oxidized thioredoxin in the cytosol. Ribonucleoside triphosphate reductase  ATP (EC 1.17.4.2), encoded by k141_19_10 or k141_60_58 or (k141_19_10 and k141_19_9).
- ATP + Flavodoxin (reduced) - obsolete => DATP + Flavodoxin (oxidized) - obsolete + H2O in the cytosol. Ribonucleoside-triphosphate reductase (ATP) (flavodoxin), encoded by k141_19_10 or (k141_19_10 and k141_19_9).
- GTP + Reduced thioredoxin => DGTP + H2O + Oxidized thioredoxin in the cytosol. Ribonucleoside triphosphate reductase  GTP (EC 1.17.4.2), encoded by k141_19_10 or k141_60_58 or (k141_19_10 and k141_19_9).
- Flavodoxin (reduced) - obsolete + GTP => DGTP + Flavodoxin (oxidized) - obsolete + H2O in the cytosol. Ribonucleoside-triphosphate reductase (GTP) (flavodoxin), encoded by k141_19_10 or (k141_19_10 and k141_19_9).
- ATP + Thymidine => ADP + DTMP + H+ in the cytosol. Thymidine kinase (ATP:thymidine) (EC 2.7.1.145, 2.7.1.21), encoded by k141_42_58.
- H2O + Xanthosine => D-Ribose + Xanthine in the cytosol. Xanthosine hydrolase (EC 3.2.2.1), encoded by k141_53_14.

Genes: k141_63_11, k141_17_48, k141_34_65, k141_32_26, k141_43_2, k141_10_30, k141_17_126, k141_17_97, k141_18_6, k141_41_40, k141_10_22, k141_18_2, k141_8_38, k141_40_10, k141_40_9, k141_41_61, k141_41_67, k141_42_58, k141_44_14, k141_11_21, k141_34_120, k141_58_25, k141_11_20, k141_40_1, k141_53_14, k141_36_125, k141_17_62, k141_21_16, k141_36_56, k141_36_57, k141_58_24, k141_61_5, k141_63_16, k141_36_5, k141_45_11, k141_60_58, k141_61_3, k141_61_6, k141_19_10, k141_19_9, k141_17_109, k141_7_22, k141_30_15, k141_34_79